A KEGG organism pathway
Organism: Streptococcus pneumoniae SPN034156 (serotype 3) (Prokaryotes > Bacteria > Bacilli > Streptococcus)
The steps and any description are KEGG's general ones. This genome's genes are matched to them by orthology.

Reactions
  L-Tyrosine => L-Tyrosyl-tRNA(Tyr). ATP + L-Tyrosine + tRNA(Tyr) <=> AMP + Diphosphate + L-Tyrosyl-tRNA(Tyr) (R02918, EC 6.1.1.1). Catalysed by tyrosyl-tRNA synthetase: tyrS (SPN034156_09340).
  L-Alanine => L-Alanyl-tRNA. ATP + L-Alanine + tRNA(Ala) <=> AMP + Diphosphate + L-Alanyl-tRNA (R03038, EC 6.1.1.7). Catalysed by alanyl-tRNA synthetase: alaS (SPN034156_03020).
  L-Arginine => L-Arginyl-tRNA(Arg). ATP + L-Arginine + tRNA(Arg) <=> AMP + Diphosphate + L-Arginyl-tRNA(Arg) (R03646, EC 6.1.1.19). Catalysed by arginyl-tRNA synthetase: argS (SPN034156_09140).
  L-Asparagine => L-Asparaginyl-tRNA(Asn). ATP + L-Asparagine + tRNA(Asn) <=> AMP + Diphosphate + L-Asparaginyl-tRNA(Asn) (R03648, EC 6.1.1.22). Catalysed by asparaginyl-tRNA synthetase: asnS (SPN034156_04410).
  L-Asparaginyl-tRNA(Asn) => L-Aspartyl-tRNA(Asn). L-Asparaginyl-tRNA(Asn) + L-Glutamate + Orthophosphate + ADP <=> L-Aspartyl-tRNA(Asn) + L-Glutamine + ATP + H2O (R04212, EC 6.3.5.6). Catalysed by aspartyl-tRNA(Asn)/glutamyl-tRNA(Gln) amidotransferase subunit A: gatA (SPN034156_14760); aspartyl-tRNA(Asn)/glutamyl-tRNA(Gln) amidotransferase subunit B: gatB (SPN034156_14750); aspartyl-tRNA(Asn)/glutamyl-tRNA(Gln) amidotransferase subunit C: gatC (SPN034156_14770).
  L-Cysteine => L-Cysteinyl-tRNA(Cys). ATP + L-Cysteine + tRNA(Cys) <=> AMP + Diphosphate + L-Cysteinyl-tRNA(Cys) (R03650, EC 6.1.1.16). Catalysed by cysteinyl-tRNA synthetase: cysS (SPN034156_15920).
  L-Glutamate => L-Glutamyl-tRNA(Gln). ATP + L-Glutamate + tRNA(Gln) <=> AMP + Diphosphate + L-Glutamyl-tRNA(Gln) (R03651, EC 6.1.1.24). Catalysed by nondiscriminating glutamyl-tRNA synthetase: gltX (SPN034156_09060).
  Glutaminyl-tRNA => L-Glutamyl-tRNA(Gln). Glutaminyl-tRNA + L-Glutamate + Orthophosphate + ADP <=> L-Glutamyl-tRNA(Gln) + L-Glutamine + ATP + H2O (R03905, EC 6.3.5.7). Catalysed by aspartyl-tRNA(Asn)/glutamyl-tRNA(Gln) amidotransferase subunit A: gatA; aspartyl-tRNA(Asn)/glutamyl-tRNA(Gln) amidotransferase subunit B: gatB; aspartyl-tRNA(Asn)/glutamyl-tRNA(Gln) amidotransferase subunit C: gatC.
  Glycine => Glycyl-tRNA(Gly). ATP + Glycine + tRNA(Gly) <=> AMP + Diphosphate + Glycyl-tRNA(Gly) (R03654, EC 6.1.1.14). Catalysed by glycyl-tRNA synthetase alpha chain: glyQ (SPN034156_03860); glycyl-tRNA synthetase beta chain: glyS (SPN034156_03850).
  L-Histidine => L-Histidyl-tRNA(His). ATP + L-Histidine + tRNA(His) <=> AMP + Diphosphate + L-Histidyl-tRNA(His) (R03655, EC 6.1.1.21). Catalysed by histidyl-tRNA synthetase: hisS (SPN034156_09550).
  L-Isoleucine => L-Isoleucyl-tRNA(Ile). ATP + L-Isoleucine + tRNA(Ile) <=> AMP + Diphosphate + L-Isoleucyl-tRNA(Ile) (R03656, EC 6.1.1.5). Catalysed by isoleucyl-tRNA synthetase: ileS (SPN034156_05440).
  L-Leucine => L-Leucyl-tRNA. ATP + L-Leucine + tRNA(Leu) <=> AMP + Diphosphate + L-Leucyl-tRNA (R03657, EC 6.1.1.4). Catalysed by leucyl-tRNA synthetase: leuS (SPN034156_13320).
  L-Lysine => L-Lysyl-tRNA. ATP + L-Lysine + tRNA(Lys) <=> AMP + Diphosphate + L-Lysyl-tRNA (R03658, EC 6.1.1.6). Catalysed by lysyl-tRNA synthetase, class II: lysS (SPN034156_16950).
  L-Methionine => L-Methionyl-tRNA. ATP + L-Methionine + tRNA(Met) <=> AMP + Diphosphate + L-Methionyl-tRNA (R03659, EC 6.1.1.10). Catalysed by methionyl-tRNA synthetase: metG (SPN034156_17620).
  L-Methionyl-tRNA + 10-Formyltetrahydrofolate <=> Tetrahydrofolate + N-Formylmethionyl-tRNA (R03940, EC 2.1.2.9). Catalysed by methionyl-tRNA formyltransferase: fmt (SPN034156_06140).
  L-Phenylalanine => L-Phenylalanyl-tRNA(Phe). ATP + L-Phenylalanine + tRNA(Phe) <=> AMP + Diphosphate + L-Phenylalanyl-tRNA(Phe) (R03660, EC 6.1.1.20). Catalysed by phenylalanyl-tRNA synthetase alpha chain: pheS (SPN034156_15810); phenylalanyl-tRNA synthetase beta chain: pheT (SPN034156_15830).
  L-Proline => L-Prolyl-tRNA(Pro). ATP + L-Proline + tRNA(Pro) <=> AMP + Diphosphate + L-Prolyl-tRNA(Pro) (R03661, EC 6.1.1.15). Catalysed by prolyl-tRNA synthetase: proS (SPN034156_13400).
  L-Threonine => L-Threonyl-tRNA(Thr). ATP + L-Threonine + tRNA(Thr) <=> AMP + Diphosphate + L-Threonyl-tRNA(Thr) (R03663, EC 6.1.1.3). Catalysed by threonyl-tRNA synthetase: thrS (SPN034156_05190).
  L-Tryptophan => L-Tryptophanyl-tRNA(Trp). ATP + L-Tryptophan + tRNA(Trp) <=> AMP + Diphosphate + L-Tryptophanyl-tRNA(Trp) (R03664, EC 6.1.1.2). Catalysed by tryptophanyl-tRNA synthetase: trsA (SPN034156_10510).
  L-Valine => L-Valyl-tRNA(Val). ATP + L-Valine + tRNA(Val) <=> AMP + Diphosphate + L-Valyl-tRNA(Val) (R03665, EC 6.1.1.9). Catalysed by valyl-tRNA synthetase: valS (SPN034156_15710).
  L-Aspartate => L-Aspartyl-tRNA(Asp). tRNA(Asp) + L-Aspartate + ATP <=> L-Aspartyl-tRNA(Asp) + Diphosphate + AMP (R05577, EC 6.1.1.12). Catalysed by aspartyl-tRNA synthetase: aspS (SPN034156_09480).
  L-Glutamate => L-Glutamyl-tRNA(Glu). tRNA(Glu) + L-Glutamate + ATP <=> L-Glutamyl-tRNA(Glu) + Diphosphate + AMP (R05578, EC 6.1.1.24). Catalysed by nondiscriminating glutamyl-tRNA synthetase: gltX.

Other genes on the map
  tRNA-Cys: tRNA Cys [K14222]
  tRNA-His: tRNA His [K14226]
  tRNA-Ile-1: tRNA-Ile [K14227]
  tRNA-Phe-2: tRNA-Phe [K14231]
  tRNA-Trp: tRNA Trp [K14235]

Name of this pathway: Aminoacyl-tRNA biosynthesis - Streptococcus pneumoniae SPN034156 (serotype 3)
KEGG pathway spne00970
Class: Genetic Information Processing > Translation
